Glycine_max_SEED_model (dengxiao01/model_contorl): NAD/NADH phosphorylation and dephosphorylation
Organism: Glycine max
3 reactions and 2 genes.
The model file names no subsystems; reactions are grouped by the subsystem or pathway that their identifiers have in BiGG, VMH, KEGG or MetaCyc, so a group may be only a fragment of its pathway.

1. ATP:NADH 2'-phosphotransferase, EC 2.7.1.86
   ATP + NADH → NADPH + ADP + H+  (cytosol_0)
   Genes: Glyma.11G093600.1 or Glyma.12G020100.1

2. ATP:NADH 2'-phosphotransferase, EC 2.7.1.86
   ATP + NADH → NADPH + ADP + H+  (peroxisome_0)
   Genes: Glyma.11G093600.1 or Glyma.12G020100.1

3. RXN-7703, EC 3.1.3.-
   H2O + NADPH ⇌ NADH + Phosphate  (cytosol_0)
   Genes: unknown gene

Genes: Glyma.11G093600.1, Glyma.12G020100.1